Reactions with no subsystem in Natranaerobius thermophilus (strain ATCC BAA-1301 / DSM 18059 / JW/NM-WN-LF) (part 4 of 4)
Subsystem of Path2Models BMID000000140598, a genome-scale metabolic model of Natranaerobius thermophilus (strain ATCC BAA-1301 / DSM 18059 / JW/NM-WN-LF). It holds 537 reactions and 407 genes.

391. MNXR17217_i, EC 2.7.7.56, 2.7.7.8
   RNA + ribonucleoside diphosphate ⇌ RNA + phosphate  (intracellular)
   Genes: MetaCyc_GHRL_1486_MONOMER or MetaCyc_GHRL_2009_MONOMER

392. ATP:nucleoside-diphosphate phosphotransferase (MNXR8314_i), EC 2.7.4.6
   H(+) + ATP + ribonucleoside diphosphate ⇌ ribonucleoside triphosphate + ADP  (intracellular)
   Genes: MetaCyc_GHRL_1645_MONOMER

393. MNXR62071_i, EC 2.7.7.19
   ATP + messenger RNA ⇌ diphosphate(3-) + messenger RNA  (intracellular)
   Genes: MetaCyc_GHRL_2418_MONOMER

394. MNXR20176_i, EC 6.3.4.15
   a biotinylated [BCCP monomer] + diphosphate(3-) + AMP ⇌ a [biotin-carboxyl-carrier protein monomer] + ATP + biotin  (intracellular)
   Genes: MetaCyc_GHRL_97_MONOMER

395. MNXR63196_i, EC 6.3.4.19
   2 H(+) + diphosphate(3-) + AMP + a [tRNAIle2]-2-lysidine34 ⇌ a [tRNAIle2]-cytidine34 + ATP + L-lysinium(1+)  (intracellular)
   Genes: MetaCyc_GHRL_91_MONOMER

396. diphosphate phosphohydrolase (MNXR4373_i), EC 3.6.1.1
   H(+) + 2 phosphate ⇌ diphosphate(3-) + H2O  (intracellular)
   Genes: MetaCyc_GHRL_1285_MONOMER or MetaCyc_GHRL_2072_MONOMER

397. MNXR63945_i, EC 3.1.7.2
   H(+) + diphosphate(3-) + GTP ⇌ H(+) + guanosine 3'-diphosphate 5'-triphosphate + H2O  (intracellular)
   Genes: MetaCyc_GHRL_1323_MONOMER

398. MNXR63932_i, EC 2.7.7.41
   H(+) + a 1,2-diacylglycerol-3-phosphate + CTP(3-) ⇌ diphosphate(3-) + a CDP-2,3,4-saturated-diacylglycerol  (intracellular)
   Genes: MetaCyc_GHRL_1470_MONOMER

399. MNXR24017_i, EC 2.7.7.73
   diphosphate(3-) + a carboxy-adenylated-[ThiS sulfur-carrier protein] ⇌ a ThiS sulfur-carrier protein + ATP  (intracellular)

400. MNXR24802_i, EC 2.8.1.10
   2-iminoacetate + 1-deoxy-D-xylulose 5-phosphate(2-) + a thiocarboxy-adenylated-[ThiS-Protein] ⇌ a ThiS sulfur-carrier protein + 2 H2O + (R,Z)- 2-(2-carboxy-4-methylthiazol-5(2H)-ylidene)ethyl phosphate  (intracellular)

401. MNXR22341_i, EC 6.2.1.3
   diphosphate(3-) + AMP + 3-[(3aS,4S,7aS)-7a-methyl-1,5-dioxo-octahydro-1H-inden-4-yl]propanoyl-CoA ⇌ CoA + ATP + 9,17-dioxo-1,2,3,4,10,19-hexanorandrostan-5-oate  (intracellular)

402. MNXR24306_i, EC 3.1.26.12
   a polycistronic tRNA precursor ⇌ a polycistronic tRNA precursor + a tRNA precursor with a 5' extension and a long 3' trailer  (intracellular)

403. MNXR36914_i, EC 3.2.2.23
   DNA + 2,6-diamino-5-formamido-4-hydroxypyrimidine ⇌ a DNA containing ring-opened 7-methylguanine + H2O  (intracellular)
   Genes: MetaCyc_GHRL_1940_MONOMER

404. MNXR61738_i, EC 3.2.2.21
   DNA + an alkylated nucleobase ⇌ an alkylated DNA + H2O  (intracellular)
   Genes: MetaCyc_GHRL_736_MONOMER

405. MNXR64198_i
   thioredoxin ⇌ thioredoxin disulfide + 2 e(-)  (intracellular)

406. 2'-Deoxyribonucleoside diphosphate:oxidized-thioredoxin 2'-oxidoreductase (MNXR7457_i), EC 1.17.4.1
   thioredoxin + ribonucleoside diphosphate ⇌ thioredoxin disulfide + H2O + 2'-deoxyribonucleoside diphosphate  (intracellular)
   Genes: MetaCyc_GHRL_166_MONOMER

407. MNXR61767_i, EC 3.4.19.3, 3.4.19.6
   H2O + a 5-oxoprolyl-peptide ⇌ a peptide + 5-oxo-L-prolinate  (intracellular)
   Genes: MetaCyc_GHRL_2130_MONOMER

408. MNXR61783_i, EC 3.4.21.83, 3.4.24.16, 3.4.24.70
   oligopeptide ⇌ a peptide  (intracellular)
   Genes: MetaCyc_GHRL_147_MONOMER

409. MNXR61809_i, EC 3.4.24.57
   H2O + a O-sialoglycoprotein ⇌ a peptide  (intracellular)
   Genes: MetaCyc_GHRL_428_MONOMER or MetaCyc_GHRL_1742_MONOMER

410. MNXR61958_i, EC 2.3.2.2
   5-L-glutamyl amino acid + a peptide ⇌ a (5-L-glutamyl)-L-peptide + an L-amino acid  (intracellular)
   Genes: MetaCyc_GHRL_2870_MONOMER

411. MNXR61750_i, EC 3.4.13.19
   dipeptide ⇌ 2 an L-amino acid  (intracellular)
   Genes: MetaCyc_GHRL_1514_MONOMER

412. MNXR37938_i, EC 3.4.19.-
   aspartate(1-) + an L-amino acid ⇌ β-aspartyl dipeptide + H2O  (intracellular)
   Genes: MetaCyc_GHRL_806_MONOMER or MetaCyc_GHRL_1030_MONOMER

413. MNXR61699_i, EC 3.2.1.17
   H2O + peptidoglycan ⇌ N-acetyl-D-glucosamine + a peptidoglycan with cleaved N-acetyl-glucosamine  (intracellular)
   Genes: MetaCyc_GHRL_1360_MONOMER

414. MNXR63920_i, EC 2.4.1.129
   H(+) + a peptidoglycan dimer (meso-diaminopimelate containing) + Undecaprenyl diphosphate ⇌ 2 N-acetylmuramoyl-L-alanyl-D-glutamyl-meso-2,6-diaminopimelyl-D-alanyl-D-alanine-diphosphoundecaprenyl-N-acetylglucosamine  (intracellular)
   Genes: MetaCyc_GHRL_544_MONOMER or MetaCyc_GHRL_1334_MONOMER or MetaCyc_GHRL_1855_MONOMER or MetaCyc_GHRL_2128_MONOMER

415. MNXR22800_i
   2 a biotinylated [BCCP monomer] ⇌ a biotinylated [BCCP dimer]  (intracellular)

416. MNXR24109_i, EC 3.5.4.-
   H2O + [tRNAArg2]-adenosine34 ⇌ NH4(+) + [tRNAArg2]-inosine34  (intracellular)
   Genes: MetaCyc_GHRL_22_MONOMER

417. pyridoxal 5'-phosphate synthase (glutamine hydrolyzing) (MNXR57584_i), EC 4.3.3.6
   H(+) + pyridoxal 5'-phosphate + 4 H2O + phosphate ⇌ NH4(+) + D-glyceraldehyde 3-phosphate + D-ribose 5-phosphate  (intracellular)
   Genes: MetaCyc_GHRL_17_MONOMER

418. pyridoxal 5'-phosphate synthase (glutamine hydrolyzing) (MNXR59040_i), EC 4.3.3.6
   H(+) + pyridoxal 5'-phosphate + 3 H2O + L-glutamate + phosphate ⇌ L-glutamine zwitterion + D-glyceraldehyde 3-phosphate + D-ribose 5-phosphate  (intracellular)
   Genes: MetaCyc_GHRL_17_MONOMER

419. MNXR21404_i
   H(+) + N-acetylmuramoyl-L-alanyl-D-glutamyl-L-lysyl-D-alanine-diphosphoundecaprenyl-N-acetylglucosamine + NH4(+) ⇌ H(+) + N-acetylmuramoyl-L-alanyl-D-isoglutaminyl-L-lysyl-D-alanyl-diphosphoundecaprenyl-N-acetylglucosamine + H2O  (intracellular)

420. MNXR21403_i, EC 6.3.1.12
   H(+) + N-acetylmuramoyl-L-alanyl-D-isoglutaminyl-N-(β-D-asparatyl)-L-lysyl-D-alanine-diphosphoundecaprenyl-N-acetylglucosamine + ADP + phosphate ⇌ N-acetylmuramoyl-L-alanyl-D-isoglutaminyl-L-lysyl-D-alanyl-diphosphoundecaprenyl-N-acetylglucosamine + ATP + D-aspartate(1-)  (intracellular)

421. MNXR37222_i, EC 2.5.1.61
   4 H(+) + H2O + 4 porphobilinogen(1-) ⇌ 4 H(+) + 4 NH4(+) + hydroxymethylbilane  (intracellular)
   Genes: MetaCyc_GHRL_1151_MONOMER

422. MNXR37249_i, EC 3.5.4.8
   H2O + 4-aminoimidazole ⇌ 2 H(+) + NH4(+) + 4-imidazolone  (intracellular)

423. MNXR37275_i, EC 3.5.2.-
   H(+) + H2O + 4-imidazolone ⇌ N-formimidoylglycine zwitterion  (intracellular)

424. 2,3-diaminopropanoate ammonia-lyase (adding water; pyruvate-forming) (MNXR1428_i), EC 4.3.1.15
   H(+) + 3-amino-L-alanine + H2O ⇌ 2 NH4(+) + pyruvate  (intracellular)
   Genes: MetaCyc_GHRL_665_MONOMER

425. MNXR5047_i, EC 3.1.3.2
   H2O + thiamine(1+) monophosphate(2-) ⇌ thiamine(1+) + phosphate  (intracellular)
   Genes: MetaCyc_GHRL_1737_MONOMER or MetaCyc_GHRL_1785_MONOMER

426. MNXR57101_i, EC 2.7.6.2
   H(+) + AMP + Thiamine diphosphate ⇌ ATP + thiamine(1+)  (intracellular)
   Genes: MetaCyc_GHRL_653_MONOMER or MetaCyc_GHRL_1728_MONOMER

427. MNXR22554_i, EC 3.5.3.1
   H(+) + urea + L-canaline ⇌ L-canavanine + H2O  (intracellular)
   Genes: MetaCyc_GHRL_258_MONOMER

428. MNXR62024_i, EC 1.3.8.-
   H(+) + isobutyryl-CoA + FAD ⇌ H(+) + FADH2 + methylacrylyl-CoA  (intracellular)
   Genes: MetaCyc_GHRL_1929_MONOMER

429. MNXR62029_i, EC 4.2.1.17
   H2O + methylacrylyl-CoA ⇌ 3-hydroxy-2-methylpropanoyl-CoA(4-)  (intracellular)
   Genes: MetaCyc_GHRL_1925_MONOMER

430. 3-Hydroxy-2-methylpropanoyl-CoA hydrolase (MNXR5724_i), EC 3.1.2.4
   H(+) + CoA + 3-hydroxy-2-isobutyrate ⇌ 3-hydroxy-2-methylpropanoyl-CoA(4-) + H2O  (intracellular)
   Genes: MetaCyc_GHRL_1925_MONOMER

431. MNXR37110_i, EC 6.3.2.17
   ATP + an N10-formyl-tetrahydrofolate + L-glutamate ⇌ ADP + an N10-formyl-tetrahydrofolate + phosphate  (intracellular)
   Genes: MetaCyc_GHRL_1137_MONOMER

432. MNXR37935_i, EC 6.3.2.17
   a 5,10-methylene-tetrahydrofolate + ATP + L-glutamate ⇌ a 5,10-methylene-tetrahydrofolate + ADP + phosphate  (intracellular)
   Genes: MetaCyc_GHRL_1137_MONOMER

433. MNXR49832_i, EC 2.8.1.7
   L-cysteine zwitterion + a [ThiI sulfur-carrier protein]-L-cysteine ⇌ a [ThiI sulfur-carrier protein]-S-sulfanylcysteine + L-alanine zwitterion  (intracellular)
   Genes: MetaCyc_GHRL_2756_MONOMER

434. MNXR24016_i
   a ThiI sulfur-carrier protein + AMP + a thiocarboxy-adenylated-[ThiS-Protein] ⇌ a [ThiI sulfur-carrier protein]-S-sulfanylcysteine + a carboxy-adenylated-[ThiS sulfur-carrier protein]  (intracellular)

435. MNXR22265_i
   AMP + an L-cysteine desulfurase + a thiocarboxy-adenylated-[ThiS-Protein] ⇌ an [L-cysteine desulfurase]-S-sulfanyl-L-cysteine + a carboxy-adenylated-[ThiS sulfur-carrier protein]  (intracellular)

436. MNXR49618_i
   an L-cysteine desulfurase + S-sulfanyl-[acceptor] ⇌ an [L-cysteine desulfurase]-S-sulfanyl-L-cysteine + a sulfur acceptor  (intracellular)
   Genes: MetaCyc_GHRL_2756_MONOMER

437. MNXR24160_i, EC 2.8.1.7
   L-cysteine zwitterion + an L-cysteine desulfurase ⇌ L-alanine zwitterion + an [L-cysteine desulfurase]-S-sulfanyl-L-cysteine  (intracellular)
   Genes: MetaCyc_GHRL_328_MONOMER or MetaCyc_GHRL_2756_MONOMER

438. MNXR62633_i, EC 2.8.1.7
   H(+) + L-cysteine zwitterion + a sulfur acceptor ⇌ L-alanine zwitterion + S-sulfanyl-[acceptor]  (intracellular)
   Genes: MetaCyc_GHRL_2756_MONOMER

439. MNXR22215_i
   2 Fe(2+) + 2 dioxygen ⇌ 2 Fe(3+) + 2 superoxide  (intracellular)

440. superoxide:superoxide oxidoreductase (MNXR4893_i), EC 1.15.1.1
   2 H(+) + 2 superoxide ⇌ hydrogen peroxide + dioxygen  (intracellular)
   Genes: MetaCyc_GHRL_1102_MONOMER

441. MNXR22261_i, EC 1.4.3.19
   H(+) + 2-iminoacetate + hydrogen peroxide ⇌ glycine + dioxygen  (intracellular)
   Genes: MetaCyc_GHRL_1792_MONOMER

442. MNXR20332_i, EC 5.3.3.8
   a cis-3-enoyl-CoA ⇌ a trans-2-enoyl-CoA  (intracellular)
   Genes: MetaCyc_GHRL_1924_MONOMER

443. MNXR61623_i, EC 2.8.3.9
   acetoacetate + butanoyl-CoA ⇌ butyrate + acetoacetyl-CoA  (intracellular)
   Genes: MetaCyc_GHRL_1958_MONOMER or MetaCyc_GHRL_2307_MONOMER or MetaCyc_GHRL_2308_MONOMER

444. MNXR10776_i, EC 3.1.1.13, 3.1.1.2, 3.1.1.3
   H(+) + butyrate + 1,2-dibutyrin ⇌ tributyrin + H2O  (intracellular)
   Genes: MetaCyc_GHRL_1445_MONOMER

445. MNXR24364_i
   H2O + an oxidized flavodoxin + dUTP(3-) ⇌ UTP (3-) + a reduced flavodoxin  (intracellular)

446. MNXR24363_i
   H2O + dCTP(3-) + an oxidized flavodoxin ⇌ a reduced flavodoxin + CTP(3-)  (intracellular)

447. MNXR24365_i
   H2O + dATP + an oxidized flavodoxin ⇌ ATP + a reduced flavodoxin  (intracellular)

448. R07465 (MNXR17319_i)
   2-iminoacetate + C15815 + L-tyrosine zwitterion ⇌ 4-methyl-5-(2-phosphonatooxyethyl)thiazole(2-)  (intracellular)
   Genes: Nther_1916

449. R07464 (MNXR17318_i)
   4-methyl-5-(2-phosphonatooxyethyl)thiazole(2-) ⇌ C15815 + 1-deoxy-D-xylulose 5-phosphate(2-) + L-tyrosine zwitterion  (intracellular)
   Genes: Nther_1916 or Nther_1917

450. MNXR444_i, EC 4.2.1.3
   H2O + cis-aconitate(3-) ⇌ D-threo-isocitrate(3-)  (intracellular)

451. 3-isopropylmalate dehydratase (MNXR6217_i), EC 4.2.1.33
   (2S)-2-isopropylmalate(2-) ⇌ (2R,3S)-3-isopropylmalate(2-)  (intracellular)
   Genes: Nther_2159 or Nther_2158 or MetaCyc_GHRL_2217_MONOMER or MetaCyc_GHRL_2218_MONOMER

452. MNXR63884_i, EC 3.2.1.33
   H2O + limit dextrin ⇌ alpha-maltotetraose + a debranched limit dextrin  (intracellular)
   Genes: MetaCyc_GHRL_583_MONOMER

453. MNXR19762_i, EC 3.2.1.33
   beta-D-glucose + a debranched limit dextrin ⇌ a limit dextrin with short branches + H2O  (intracellular)

454. MNXR63669_i, EC 2.4.1.25
   limit dextrin ⇌ a limit dextrin with short branches  (intracellular)
   Genes: MetaCyc_GHRL_583_MONOMER

455. MNXR37839_i, EC 2.4.1.1
   alpha-D-glucose 1-phosphate(2-) ⇌ a debranched limit dextrin + phosphate  (intracellular)
   Genes: MetaCyc_GHRL_584_MONOMER

456. MNXR39730_i, EC 2.4.1.25
   beta-D-glucose + alpha-maltotetraose ⇌ alpha-maltotriose + beta-maltose  (intracellular)
   Genes: MetaCyc_GHRL_583_MONOMER

457. MNXR39733_i
   beta-D-glucose + alpha-maltoheptaose ⇌ alpha-maltohexaose + beta-maltose  (intracellular)
   Genes: MetaCyc_GHRL_583_MONOMER

458. MNXR62566_i, EC 2.4.1.25
   linear maltodextrin + alpha-D-glucose ⇌ linear maltodextrin + beta-maltose  (intracellular)
   Genes: MetaCyc_GHRL_583_MONOMER

459. 1,4-alpha-D-Glucan:orthophosphate alpha-D-glucosyltransferase (MNXR59286_i), EC 2.4.1.1
   linear maltodextrin + phosphate ⇌ linear maltodextrin + alpha-D-glucose 1-phosphate(2-)  (intracellular)
   Genes: MetaCyc_GHRL_584_MONOMER

460. MNXR37313_i
   beta-D-glucose 1-phosphate(2-) ⇌ alpha-D-glucose 1-phosphate(2-)  (intracellular)

461. MNXR61973_i, EC 2.4.1.1
   limit dextrin + alpha-D-glucose 1-phosphate(2-) ⇌ glycogen + phosphate  (intracellular)
   Genes: MetaCyc_GHRL_584_MONOMER

462. MNXR61970_i, EC 2.4.1.18
   alpha-D-glucose ⇌ glycogen  (intracellular)
   Genes: MetaCyc_GHRL_588_MONOMER

463. MNXR37145_i, EC 2.4.1.1
   alpha-maltotetraose + alpha-D-glucose 1-phosphate(2-) ⇌ glycogen + phosphate  (intracellular)
   Genes: MetaCyc_GHRL_584_MONOMER

464. MNXR37629_i, EC 2.4.1.1
   a long-linear glucan + phosphate ⇌ a long-linear glucan + alpha-D-glucose 1-phosphate(2-)  (intracellular)
   Genes: MetaCyc_GHRL_584_MONOMER

465. MNXR22483_i, EC 2.4.1.25
   a long-linear glucan + alpha-D-glucose ⇌ a short glucan  (intracellular)
   Genes: MetaCyc_GHRL_583_MONOMER

466. MNXR37560_i, EC 2.4.1.1
   a linear malto-oligosaccharide + phosphate ⇌ a linear malto-oligosaccharide + alpha-D-glucose 1-phosphate(2-)  (intracellular)
   Genes: MetaCyc_GHRL_584_MONOMER

467. MNXR39737_i, EC 2.4.1.1
   alpha-maltotriose + alpha-D-glucose 1-phosphate(2-) ⇌ alpha-maltotetraose + phosphate  (intracellular)
   Genes: MetaCyc_GHRL_584_MONOMER

468. MNXR63885_i, EC 2.4.1.1
   phosphate + alpha-D-glucose ⇌ alpha-D-glucose 1-phosphate(2-) + alpha-D-glucose  (intracellular)
   Genes: MetaCyc_GHRL_584_MONOMER

469. MNXR61972_i, EC 2.4.1.21
   ADP + alpha-D-glucose ⇌ ADP-D-glucose + alpha-D-glucose  (intracellular)
   Genes: MetaCyc_GHRL_585_MONOMER

470. MNXR14470_i, EC 3.2.1.-, 3.2.1.20, 3.2.1.3
   H2O + nigerose ⇌ 2 alpha-D-glucose  (intracellular)
   Genes: MetaCyc_GHRL_515_MONOMER

471. MNXR39720_i, EC 3.2.1.20
   H2O + alpha-maltotriose ⇌ beta-maltose + alpha-D-glucose  (intracellular)
   Genes: MetaCyc_GHRL_583_MONOMER

472. MNXR62592_i, EC 2.4.1.25
   alpha-maltotriose + glucan ⇌ D-glucopyranose + glucan  (intracellular)
   Genes: MetaCyc_GHRL_583_MONOMER

473. MNXR20037_i, EC 5.3.3.14
   a cis-Δ3-decenoyl-[acp] ⇌ a trans-Δ2-decenoyl-[acp]  (intracellular)

474. MNXR24087_i, EC 3.1.3.-
   H2O + a protein L-serine phosphate ⇌ a [protein]-L-serine + phosphate  (intracellular)
   Genes: MetaCyc_GHRL_864_MONOMER or MetaCyc_GHRL_1318_MONOMER or MetaCyc_GHRL_1375_MONOMER

475. MNXR20822_i, EC 2.3.1.-
   a (R)-3-hydroxycerotoyl-[acp] ⇌ a trans-hexacos-2-enoyl-[acp] + H2O  (intracellular)

476. RXN-14026
   CMP + H2O ⇌ cytidine + phosphate  (intracellular)

477. MNXR20567_i, EC 2.7.1.59
   H(+) + N-acetyl-D-glucosamine 6-phosphate + ADP ⇌ N-acetyl-beta-D-glucosamine + ATP  (intracellular)
   Genes: MetaCyc_GHRL_2063_MONOMER

478. MNXR19906_i, EC 3.4.21.88
   cleaved repressor LexA ⇌ repressor LexA  (intracellular)
   Genes: MetaCyc_GHRL_835_MONOMER or MetaCyc_GHRL_1540_MONOMER

479. MNXR49662_i, EC 3.2.1.4
   cellodextrin ⇌ cellulose + H2O  (intracellular)
   Genes: MetaCyc_GHRL_515_MONOMER or MetaCyc_GHRL_339_MONOMER

480. MNXR63856_i
   sn-glycerol 1-phosphate(2-) + a diacylglycerol prolipoprotein ⇌ a prolipoprotein + sn-glycerol 3-phosphate(2-)  (intracellular)
   Genes: MetaCyc_GHRL_1000_MONOMER or MetaCyc_GHRL_1314_MONOMER

481. Glycerophosphodiester glycerophosphohydrolase (MNXR59196_i), EC 3.1.4.46
   H2O + glycerol 1-phosphodiester ⇌ H(+) + sn-glycerol 3-phosphate(2-) + a primary alcohol  (intracellular)
   Genes: MetaCyc_GHRL_1144_MONOMER

482. phosphate-monoester phosphohydrolase (MNXR56440_i), EC 3.1.3.1, 3.1.3.2
   a primary alcohol + phosphate ⇌ phosphate monoester (0) + H2O  (intracellular)
   Genes: MetaCyc_GHRL_1737_MONOMER or MetaCyc_GHRL_1785_MONOMER

483. MNXR48354_i, EC 5.4.99.12
   a tRNA pseudouridine38-40 ⇌ a tRNA uridine38-40  (intracellular)
   Genes: MetaCyc_GHRL_1483_MONOMER or MetaCyc_GHRL_250_MONOMER

484. MNXR63873_i, EC 2.7.7.-
   single-stranded DNA ⇌ a short RNA Segment  (intracellular)
   Genes: MetaCyc_GHRL_1242_MONOMER

485. MNXR9565_i, EC 1.14.11.34
   H(+) + H2O + guanidine + (S)-1-pyrroline-5-carboxylate ⇌ H(+) + N(omega)-hydroxyarginine  (intracellular)

486. MNXR61487_i, EC 2.1.1.63
   a DNA containing 6-O-methylguanine + peptidyl-cysteine ⇌ DNA (without 6-O-methylguanine) + a protein-S-methyl-L-cysteine  (intracellular)
   Genes: MetaCyc_GHRL_175_MONOMER or MetaCyc_GHRL_1313_MONOMER or MetaCyc_GHRL_2474_MONOMER

487. MNXR62631_i, EC 3.1.1.3
   H2O + a dietary all-trans-retinyl ester ⇌ oleate + all-trans-retinol  (intracellular)
   Genes: MetaCyc_GHRL_1445_MONOMER

488. MNXR24544_i, EC 2.3.1.-
   a (R)-3-hydroxylignoceroyl-[acp] ⇌ a trans-tetracos-2-enoyl-[acp] + H2O  (intracellular)

489. MNXR24494_i, EC 2.3.1.-
   a (R)-3-hydroxyarachidoyl-[acp] ⇌ a trans-eicos-2-enoyl-[acp] + H2O  (intracellular)

490. MNXR2316_i, EC 6.3.3.2
   (6R)-5,10-methenyltetrahydrofolate + ADP + phosphate ⇌ (6S)-5-formyltetrahydrofolate(2-) + ATP  (intracellular)
   Genes: MetaCyc_GHRL_462_MONOMER

491. MNXR63859_i, EC 3.1.11.5
   double-stranded DNA ⇌ a 5'-phosphooligonucleotide  (intracellular)
   Genes: MetaCyc_GHRL_2371_MONOMER

492. MNXR62606_i, EC 3.1.1.29
   H2O + Asn-tRNA(Asn) ⇌ 2 H(+) + L-asparagine zwitterion + tRNA(Asn)  (intracellular)
   Genes: MetaCyc_GHRL_74_MONOMER

493. MNXR61873_i, EC 3.1.1.29
   H2O + N-substituted aminoacyl-tRNA ⇌ an N-substituted amino acid + polynucleotide  (intracellular)
   Genes: MetaCyc_GHRL_74_MONOMER

494. MNXR24194_i, EC 5.99.1.-
   a DNA segment ⇌ a DNA segment in reverse orientation  (intracellular)
   Genes: MetaCyc_GHRL_420_MONOMER

495. MNXR24228_i, EC 3.5.1.28
   GlcNAc-1,6-anhMurNAc-L-Ala-γ-D-Glu-DAP-D-Ala + H2O ⇌ N-acetyl-β-D-glucosamine(anhydrous)-N-acetylmuramate + L-alanyl-gamma-D-glutamyl-meso-diaminopimelate-D-alanine  (intracellular)
   Genes: MetaCyc_GHRL_1907_MONOMER or MetaCyc_GHRL_2604_MONOMER or MetaCyc_GHRL_255_MONOMER or MetaCyc_GHRL_911_MONOMER or MetaCyc_GHRL_1104_MONOMER or MetaCyc_GHRL_2242_MONOMER

496. MNXR61838_i, EC 5.99.1.3
   ATP + double-stranded DNA ⇌ a negatively supercoiled DNA + ADP + phosphate  (intracellular)
   Genes: MetaCyc_GHRL_7_MONOMER or MetaCyc_GHRL_8_MONOMER

497. MNXR20040_i, EC 5.99.1.2
   a negatively supercoiled DNA ⇌ a relaxed DNA  (intracellular)
   Genes: MetaCyc_GHRL_1417_MONOMER

498. MNXR61929_i, EC 4.1.99.3
   cyclobutadipyrimidine ⇌ DNA-Adjacent-Pyrimidines  (intracellular)
   Genes: MetaCyc_GHRL_2198_MONOMER

499. MNXR62919_i, EC 3.1.3.27
   H2O + phosphatidylglycerophosphate (1-octadecenoyl(9Z), 2-palmitoyl) ⇌ phosphate + 1-18:1-2-16:0-phosphatidylglycerol  (intracellular)
   Genes: MetaCyc_GHRL_117_MONOMER

500. D-5-monosubstituted-hydantoin racemase (MNXR24014_i), EC 5.1.99.5
   a D-5-monosubstituted hydantoin ⇌ an L-5-monosubstituted hydantoin  (intracellular)
   Genes: MetaCyc_GHRL_2304_MONOMER

501. MNXR63743_i
   L-5-benzyl-hydantoin ⇌ D-5-benzyl-hydantoin  (intracellular)
   Genes: MetaCyc_GHRL_2304_MONOMER

502. MNXR63595_i, EC 2.7.7.63
   AMP + a [lipoyl-carrier protein] N6-lipoyl-L-lysine ⇌ lipoyl-AMP(1-) + lipoylprotein  (intracellular)
   Genes: MetaCyc_GHRL_2243_MONOMER

503. MNXR24324_i, EC 3.1.13.1
   AMP + RNase II substrate with no poly-A tail ⇌ RNase II poly-A substrate mRNA  (intracellular)
   Genes: MetaCyc_GHRL_2069_MONOMER

504. MNXR24190_i, EC 6.5.1.-
   a 3' half-tRNA molecule with a hydroxyl on its 5' end ⇌ a ligated tRNA  (intracellular)
   Genes: MetaCyc_GHRL_2020_MONOMER

505. MNXR11325_i, EC 2.7.8.26
   H(+) + GMP(3-) + adenosylcobalamin 5'-phosphate ⇌ adenosylcobinamide-GDP + alpha-ribazole 5'-phosphate(2-)  (intracellular)
   Genes: MetaCyc_GHRL_967_MONOMER

506. MNXR23438_i
   H2O + 7H-purine ⇌ 2 H(+) + 8-hydroxypurine  (intracellular)

507. MNXR23439_i
   H2O + 8-hydroxypurine ⇌ 6,8-dihydroxypurine  (intracellular)

508. MNXR23436_i
   H2O + hypoxanthine ⇌ 6,8-dihydroxypurine  (intracellular)

509. MNXR63612_i
   H2O + 6,8-dihydroxypurine ⇌ 4 H(+) + urate  (intracellular)

510. MNXR23440_i
   H2O + 7H-purine ⇌ 2 H(+) + hypoxanthine  (intracellular)

511. MNXR24139_i, EC 3.2.2.23
   an AP(apurinic or apyrimidinic) site created by glycosylic bond cleavage ⇌ a damaged DNA (purine or pyrimidine)  (intracellular)
   Genes: MetaCyc_GHRL_1940_MONOMER

512. MNXR22956_i, EC 4.2.1.17
   a cis-2-enoyl-CoA + H2O ⇌ a (3R)-3-hydroxyacyl-CoA  (intracellular)
   Genes: MetaCyc_GHRL_1925_MONOMER

513. MNXR24138_i, EC 4.2.99.18
   a DNA containing a apyrimidinic site ⇌ a damaged DNA pyrimidine  (intracellular)
   Genes: MetaCyc_GHRL_518_MONOMER or MetaCyc_GHRL_975_MONOMER

514. MNXR20028_i, EC 4.2.99.18
   a 3'-terminal unsaturated sugar + a 5'-phosphopolynucleotide ⇌ a DNA containing abasic site  (intracellular)
   Genes: MetaCyc_GHRL_518_MONOMER or MetaCyc_GHRL_975_MONOMER

515. MNXR19579_i, EC 2.7.13.3
   H(+) + a protein N-phospho-L-histidine + ADP ⇌ ATP + a [protein]-L-histidine  (intracellular)
   Genes: MetaCyc_GHRL_109_MONOMER or MetaCyc_GHRL_2386_MONOMER or MetaCyc_GHRL_1254_MONOMER or MetaCyc_GHRL_2963_MONOMER

516. MNXR10991_i, EC 3.5.2.2
   H(+) + N-carbamoylglycine ⇌ hydantoin + H2O  (intracellular)
   Genes: MetaCyc_GHRL_891_MONOMER

517. MNXR19655_i, EC 3.1.22.4
   DNA combined with exogenous DNA to form a recombinational junction ⇌ resolution of recombinational junction formation of two intact strands  (intracellular)
   Genes: MetaCyc_GHRL_1818_MONOMER or MetaCyc_GHRL_1838_MONOMER

518. MNXR62102_i, EC 2.5.1.17
   ATP + cob(I)yrinate a,c-diamide ⇌ adenosylcob(III)yrinate a,c-diamide + triphosphate(4-)  (intracellular)
   Genes: MetaCyc_GHRL_1805_MONOMER

519. MNXR64194_i, EC 2.4.1.52
   a prenyl-P-P-GlcNAc-ManNAc-P-Gro-(P-Gro)m-(Glc)n + UDP ⇌ a prenyl-P-P-GlcNAc-ManNAc-P-Gro-(P-Gro)n + UDP-D-glucose(2-)  (intracellular)

520. MNXR24798_i, EC 2.7.8.12
   a prenyl-P-P-GlcNAc-ManNAc-P-Gro-(P-Gro)n + CDP-glycerol(2-) ⇌ a prenyl-P-P-GlcNAc-ManNAc-P-Gro-(P-Gro)n + CMP  (intracellular)

521. MNXR63367_i, EC 2.4.1.11
   a glucosylated glycogenin + UDP ⇌ a glucosylated glycogenin + UDP-D-glucose(2-)  (intracellular)
   Genes: MetaCyc_GHRL_585_MONOMER

522. MNXR64193_i, EC 2.7.8.-
   H(+) + 6-O-(1-glycerylphosphonato)-N-acetyl-beta-D-mannosaminyl-(1->4)-N-acetyl-beta-D-glucosaminyl undecaprenyl diphosphate + CMP ⇌ N-acetyl-beta-D-mannosaminyl-(1->4)-N-acetyl-D-glucosaminyl undecaprenyl diphosphate + CDP-glycerol(2-)  (intracellular)

523. MNXR9339_i, EC 3.1.3.73
   H2O + adenosylcobalamin 5'-phosphate ⇌ adenosylcobalamin + phosphate  (intracellular)
   Genes: MetaCyc_GHRL_1033_MONOMER

524. MNXR23659_i, EC 2.3.2.2
   hypoglycin A + glutathione ⇌ hypoglycin B + L-cysteinylglycine  (intracellular)
   Genes: MetaCyc_GHRL_2870_MONOMER

525. MNXR62083_i, EC 2.4.2.2
   H(+) + pyrimidine nucleoside + phosphate ⇌ alpha-D-ribose 1-phosphate(2-) + pyrimidine nucleobase  (intracellular)
   Genes: MetaCyc_GHRL_1706_MONOMER

526. MNXR22015_i, EC 1.3.5.5
   plastoquinol-9 + 9,9',15-tri-cis-zeta-carotene ⇌ plastoquinone-9 + 15,9'-di-cis-phytofluene  (intracellular)
   Genes: MetaCyc_GHRL_1646_MONOMER

527. MNXR22014_i, EC 1.3.5.5
   plastoquinol-9 + 15,9'-di-cis-phytofluene ⇌ plastoquinone-9 + 15-cis-phytoene  (intracellular)
   Genes: MetaCyc_GHRL_1646_MONOMER

528. MNXR21412_i, EC 1.3.5.5
   2 plastoquinol-9 + 9,9',15-tri-cis-zeta-carotene ⇌ 2 plastoquinone-9 + 15-cis-phytoene  (intracellular)
   Genes: MetaCyc_GHRL_1646_MONOMER

529. MNXR62032_i, EC 5.1.99.1
   (S)-methylmalonyl-CoA ⇌ (R)-methylmalonyl-CoA  (intracellular)
   Genes: MetaCyc_GHRL_1524_MONOMER

530. beta-Lactamhydrolase (MNXR37040_i), EC 3.5.2.6
   beta-lactam + H2O ⇌ a substituted β-amino acid  (intracellular)
   Genes: MetaCyc_GHRL_167_MONOMER or MetaCyc_GHRL_467_MONOMER or MetaCyc_GHRL_594_MONOMER or MetaCyc_GHRL_720_MONOMER or MetaCyc_GHRL_749_MONOMER or MetaCyc_GHRL_858_MONOMER or MetaCyc_GHRL_1039_MONOMER or MetaCyc_GHRL_1325_MONOMER or MetaCyc_GHRL_1496_MONOMER or MetaCyc_GHRL_2251_MONOMER or MetaCyc_GHRL_2397_MONOMER or MetaCyc_GHRL_2698_MONOMER or MetaCyc_GHRL_2787_MONOMER or MetaCyc_GHRL_2957_MONOMER

531. MNXR20666_i, EC 3.1.3.48
   H2O + a protein-L-tyrosine phosphate ⇌ a [protein]-L-tyrosine + phosphate  (intracellular)
   Genes: MetaCyc_GHRL_995_MONOMER or MetaCyc_GHRL_2922_MONOMER

532. MNXR36219_i, EC 2.7.1.145
   2'-deoxynucleoside 5'-phosphate (0) + ADP ⇌ ATP + deoxyribonucleoside  (intracellular)
   Genes: MetaCyc_GHRL_704_MONOMER

533. MNXR63871_i
   ADP + single-stranded DNA + phosphate ⇌ a supercoiled duplex DNA + ATP  (intracellular)
   Genes: MetaCyc_GHRL_487_MONOMER or MetaCyc_GHRL_867_MONOMER or MetaCyc_GHRL_1133_MONOMER or MetaCyc_GHRL_1551_MONOMER or MetaCyc_GHRL_2874_MONOMER

534. BIOMASS_REACTION
   glycine + L-tyrosine zwitterion + L-aspartate(1-) + L-lysinium(1+) + L-threonine zwitterion + L-isoleucine zwitterion + L-leucine zwitterion + L-valine zwitterion + L-argininium(1+) + L-asparagine zwitterion + glutamate(1-) + L-glutamine zwitterion + L-proline + L-histidine zwitterion + L-alanine zwitterion + L-serine + L-cysteine zwitterion + L-methionine zwitterion + L-phenylalanine + L-tryptophan zwitterion + AMP + GMP(3-) + CMP + UMP(2-) + dAMP + dGMP(2-) + dCMP(2-) + dTMP + glycogen + ATP → ADP + phosphate + biomass  (biomass)

535. Phosphoprotein phosphohydrolase (MNXR59120_i), EC 3.1.3.16
   H2O + a phosphoprotein ⇌ protein polypeptide chain + phosphate  (intracellular)
   Genes: MetaCyc_GHRL_90_MONOMER

536. ATP:protein phosphotransferase (MNXR59119_i), EC 2.7.1.13, 2.7.11.1, 2.7.11.10, 2.7.11.11, 2.7.11.12, 2.7.11.13, 2.7.11.17, 2.7.11.21, 2.7.11.22, 2.7.11.24, 2.7.11.25, 2.7.11.30, 2.7.11.8, 2.7.11.9, 2.7.12.1, 2.7.12.2
   ATP + protein polypeptide chain ⇌ a phosphoprotein + ADP  (intracellular)
   Genes: MetaCyc_GHRL_106_MONOMER or MetaCyc_GHRL_1545_MONOMER or MetaCyc_GHRL_1556_MONOMER or MetaCyc_GHRL_1703_MONOMER

537. MNXR20759_i, EC 5.3.2.5
   H(+) + 5-(methylsulfanyl)-2,3-dioxopentyl phosphate(2-) ⇌ 5-(methylsulfanyl)-2,3-dioxopentyl phosphate(2-)  (intracellular)
   Genes: MetaCyc_GHRL_2834_MONOMER or MetaCyc_GHRL_2887_MONOMER